A KEGG organism pathway
Organism: Bacteroides fragilis 638R (Prokaryotes > Bacteria > Bacteroidota > Bacteroides)
Projected from a reference pathway through KEGG orthologs, so not all of it need apply to this organism.

Reactions
L-Selenocysteine => L-Alanine + Hydrogen selenide. L-Selenocysteine + Reduced acceptor <=> Hydrogen selenide + L-Alanine + Acceptor (R03599, EC 4.4.1.16). Catalysed by cysteine desulfurase / selenocysteine lyase: sufS (BF638R_0281).
Selenate => Adenylyl selenate. ATP + Selenate <=> Diphosphate + Adenylyl selenate (R04929, EC 2.7.7.4). Catalysed by sulfate adenylyltransferase subunit 1: cysN (BF638R_1680); sulfate adenylyltransferase subunit 2: cysD (BF638R_1679).
L-Selenocystathionine => Selenohomocysteine. L-Selenocystathionine + H2O <=> Selenohomocysteine + Ammonia + Pyruvate (R04941, EC 4.4.1.13). Catalysed by cysteine-S-conjugate beta-lyase: BF638R_2189, patB (BF638R_0971).
Selenohomocysteine => L-Selenomethionine. Selenohomocysteine + 5-Methyltetrahydropteroyltri-L-glutamate <=> L-Selenomethionine + Tetrahydropteroyltri-L-glutamate (R09365, EC 2.1.1.13). Catalysed by 5-methyltetrahydrofolate--homocysteine methyltransferase: metH (BF638R_3046).
L-Selenomethionine => Selenomethionyl-tRNA(Met). ATP + L-Selenomethionine + tRNA(Met) <=> AMP + Diphosphate + Selenomethionyl-tRNA(Met) (R04773, EC 6.1.1.10). Catalysed by methionyl-tRNA synthetase: metG (BF638R_4456).
Selenite => Hydrogen selenide. Hydrogen selenide + 3 NADP+ + 3 H2O <=> Selenite + 3 NADPH + 5 H+ (R03596, EC 1.8.1.9). Catalysed by thioredoxin reductase (NADPH): trxB (BF638R_1015).
Methylselenic acid => Methaneselenol. 2 NADPH + 2 H+ + Methylselenic acid <=> 2 NADP+ + 2 H2O + Methaneselenol (R09372, EC 1.8.1.9). Catalysed by thioredoxin reductase (NADPH): trxB.

Name of this pathway: Selenocompound metabolism - Bacteroides fragilis 638R
KEGG pathway bfg00450
Class: Metabolism > Metabolism of other amino acids
